De Novo Triacylglycerol Biosynthesis TG(a-25:0/17:0/17:0) (SMP0107060, PW108101)

Organism: Rattus norvegicus
Category: Metabolic

Summary:
A triglyceride (TG, triacylglycerol, TAG, or triacylglyceride) is an ester derived from glycerol and three fatty acids. Triglycerides are the main constituents of body fat in humans and other animals, as well as vegetable fat. They are also present in the blood to enable the bidirectional transference of adipose fat and blood glucose from the liver, and are a major component of human skin oils (Wikipedia). De novo biosynthesis of triglycerides is also known as the phosphatidic acid pathway, and it is mainly associated with the liver and adipose tissue. All membrane-localized enzymes are coloured dark green in the image. First, dihydroxyacetone phosphate (or glycerone phosphate) from glycolysis is used by the cytosolic enzyme glycerol-3-phosphate dehydrogenase [NAD(+)] to synthesize sn-glycerol 3-phosphate. Second, the mitochondrial outer membrane enzyme glycerol-3-phosphate acyltransferase esterifies an acyl-group to the sn-1 position of sn-glycerol 3-phosphate to form 1-acyl-sn-glycerol 3-phosphate (lysophosphatidic acid or LPA). The next three steps are localized to the endoplasmic reticulum membrane. The enzyme 1-acyl-sn-glycerol-3-phosphate acyltransferase converts LPA into phosphatidic acid (1,2-diacyl-sn-glycerol 3-phosphate) by esterifying an acyl-group to the sn-2 position of the glycerol backbone. Next, magnesium-dependent phosphatidate phosphatase catalyzes the conversion of phosphatidic acid into diacylglycerol. Last, the enzyme diacylglycerol O-acyltransferase synthesizes triacylglycerol from diacylglycerol and a fatty acyl-CoA.

Steps:
1. NADH + Dihydroxyacetone phosphate + Hydrogen Ion => NAD + Glycerol 3-phosphate; catalyst: Glycerol-3-phosphate dehydrogenase [NAD(+)], cytoplasmic (Gpd1l)
2. Anteisopentacosanoyl-CoA + Glycerol 3-phosphate => Coenzyme A + LPA(a-25:0/0:0); catalyst: Glycerol-3-phosphate acyltransferase 2, mitochondrial (Gpat2)
3. Transport: LPA(a-25:0/0:0) [Mitochondrial Outer Membrane] => LPA(a-25:0/0:0) [Endoplasmic Reticulum Membrane]
4. LPA(a-25:0/0:0) + Heptadecanoyl-CoA => Coenzyme A + PA(a-25:0/17:0); catalyst: 1-acylglycerol-3-phosphate O-acyltransferase 1
5. Water + PA(a-25:0/17:0) => DG(a-25:0/17:0/0:0) + Phosphate; catalyst: Lipin 2
6. DG(a-25:0/17:0/0:0) + Heptadecanoyl-CoA => Coenzyme A + TG(a-25:0/17:0/17:0); catalyst: Diacylglycerol O-acyltransferase (Dgat1)

Linked pathways:
Glycolysis via Dihydroxyacetone phosphate

Proteins:
Glycerol-3-phosphate dehydrogenase [NAD(+)] (Gpd1l, D3ZAP9); Glycerol-3-phosphate acyltransferase 2, mitochondrial (Gpat2, D3ZI76); 1-acylglycerol-3-phosphate O-acyltransferase 1; Lipin 2; Diacylglycerol O-acyltransferase 1 (Dgat1, Q9ERM3)

Metabolites:
Anteisopentacosanoyl-CoA; Coenzyme A; DG(a-25:0/17:0/0:0); Dihydroxyacetone phosphate; Glycerol 3-phosphate; Heptadecanoyl-CoA; Hydrogen Ion; LPA(a-25:0/0:0); NAD; NADH; PA(a-25:0/17:0); Phosphate; TG(a-25:0/17:0/17:0); Water